Cardiolipin Biosynthesis CL(18:4(6Z,9Z,12Z,15Z)/20:5(5Z,8Z,11Z,14Z,17Z)/22:6(4Z,7Z,10Z,13Z,16Z,19Z)/20:4(5Z,8Z,11Z,14Z)) (SMP0220435, PW222128)

Organism: Homo sapiens
Category: Metabolite Pathway / Metabolic

Description:
Cardiolipin (CL) is an important component of the inner mitochondrial membrane where it constitutes about 20% of the total lipid composition. It is essential for the optimal function of numerous enzymes that are involved in mitochondrial energy metabolism (Wikipedia). Cardiolipin biosynthesis occurs mainly in the mitochondria, but there also exists an alternative synthesis route for CDP-diacylglycerol that takes place in the endoplasmic reticulum. This second route may supplement this pathway. All membrane-localized enzymes are coloured dark green in the image. First, dihydroxyacetone phosphate (or glycerone phosphate) from glycolysis is used by the cytosolic enzyme glycerol-3-phosphate dehydrogenase [NAD(+)] to synthesize sn-glycerol 3-phosphate. Second, the mitochondrial outer membrane enzyme glycerol-3-phosphate acyltransferase esterifies an acyl-group to the sn-1 position of sn-glycerol 3-phosphate to form 1-acyl-sn-glycerol 3-phosphate (lysophosphatidic acid or LPA). Third, the enzyme 1-acyl-sn-glycerol-3-phosphate acyltransferase converts LPA into phosphatidic acid (PA or 1,2-diacyl-sn-glycerol 3-phosphate) by esterifying an acyl-group to the sn-2 position of the glycerol backbone. PA is then transferred to the inner mitochondrial membrane to continue cardiolipin synthesis. Fourth, magnesium-dependent phosphatidate cytidylyltransferase catalyzes the conversion of PA into CDP-diacylglycerol. Fifth, CDP-diacylglycerol--glycerol-3-phosphate 3-phosphatidyltransferase synthesizes phosphatidylglycerophosphate (PGP). Sixth, phosphatidylglycerophosphatase and protein-tyrosine phosphatase dephosphorylates PGP to form phosphatidylglycerol (PG). Last, cardiolipin synthase catalyzes the synthesis of cardiolipin by transferring a phosphatidyl group from a second CDP-diacylglycerol to PG. It requires a divalent metal cation cofactor.

Proteins:
Glycerol-3-phosphate dehydrogenase [NAD(+)], cytoplasmic (GPD1, P21695); 1-Acyl-sn-glycerol-3-phosphate acyltransferase epsilon (AGPAT5, Q9NUQ2); Phosphatidate cytidylyltransferase 2 (CDS2, O95674); CDP-diacylglycerol--glycerol-3-phosphate 3-phosphatidyltransferase, mitochondrial (PGS1, Q32NB8); Phosphatidylglycerophosphatase and protein-tyrosine phosphatase 1 (PTPMT1, Q8WUK0); Cardiolipin synthase (CRLS1, Q9UJA2); Glycerol-3-phosphate acyltransferase

Genes in the diagram:
GPAM

Metabolites:
CDP-DG(22:6(4Z,7Z,10Z,13Z,16Z,19Z)/20:4(5Z,8Z,11Z,14Z)); Coenzyme A; Cytidine monophosphate; Cytidine triphosphate; Dihydroxyacetone phosphate; Eicosapentaenoyl-CoA; Glycerol 3-phosphate; Hydrogen Ion; LysoPA(18:4(6Z,9Z,12Z,15Z)/0:0); NAD; NADH; PA(18:4(6Z,9Z,12Z,15Z)/20:5(5Z,8Z,11Z,14Z,17Z)); PG(16:0/16:0); Phosphate; Pyrophosphate; Stearidonoyl-CoA; Water

Reactions among these elements:
1. Dihydroxyacetone phosphate + NADH => Glycerol 3-phosphate + NAD; enzyme: Glycerol-3-phosphate dehydrogenase [NAD(+)], cytoplasmic (GPD1)
2. Stearidonoyl-CoA + Glycerol 3-phosphate => Coenzyme A + LysoPA(18:4(6Z,9Z,12Z,15Z)/0:0); enzyme: Glycerol-3-phosphate acyltransferase (GPAM)
3. LysoPA(18:4(6Z,9Z,12Z,15Z)/0:0) + Eicosapentaenoyl-CoA => Coenzyme A + PA(18:4(6Z,9Z,12Z,15Z)/20:5(5Z,8Z,11Z,14Z,17Z)); enzyme: 1-Acyl-sn-glycerol-3-phosphate acyltransferase epsilon

References:
PMID 16678169, PMID 21173190, PMID 22409430, PMID 18238778, PMID 24549054, PMID 7772607, PMID 14702039, PMID 17974005